Purine synthesis in Bifidobacterium longum E18
Subsystem of AGORA2 Bifidobacterium longum E18, a genome-scale metabolic model of Bifidobacterium longum E18, version 2.01. It holds 11 reactions and 10 genes.

1. adenylsuccinate lyase, EC 4.3.2.2
   N6-(1,2-Dicarboxyethyl)-AMP <=> AMP + Fumarate  (cytosol)
   Genes: 1322347.3.peg.1520

2. adenylosuccinate lyase, EC 4.3.2.2
   (S)-2-[5-Amino-1-(5-phospho-D-ribosyl)imidazole-4-carboxamido]succinate <=> 5-Amino-1-(5-Phospho-D-ribosyl)imidazole-4-carboxamide + Fumarate  (cytosol)
   Genes: 1322347.3.peg.1520

3. Phosphoribosylaminoimidazolecarboxamide Formyltransferase, EC 2.1.2.3
   10-Formyltetrahydrofolate + 5-Amino-1-(5-Phospho-D-ribosyl)imidazole-4-carboxamide <=> 5-Formamido-1-(5-phospho-D-ribosyl)imidazole-4-carboxamide + 5,6,7,8-Tetrahydrofolate  (cytosol)
   Genes: 1322347.3.peg.1072 and 1322347.3.peg.1072

4. IMP Cyclohydrolase, EC 2.1.2.3, 3.5.4.10
   H2O + IMP <=> 5-Formamido-1-(5-phospho-D-ribosyl)imidazole-4-carboxamide  (cytosol)
   Genes: 1322347.3.peg.1072 and 1322347.3.peg.1072

5. Glutamine Phosphoribosyldiphosphate Amidotransferase, EC 2.4.2.14
   L-glutamine + H2O + 5-Phospho-alpha-D-ribose 1-diphosphate => L-glutamate + Diphosphate + 5-Phospho-beta-D-ribosylamine  (cytosol)
   Genes: 1322347.3.peg.516

6. phosphoribosylglycinamide synthetase, EC 6.3.4.13
   ATP + Glycine + 5-Phospho-beta-D-ribosylamine => ADP + N1-(5-Phospho-D-ribosyl)glycinamide + H+ + phosphate  (cytosol)
   Genes: 1322347.3.peg.514

7. GAR transformylase-T, EC 2.1.2.-
   ATP + Formate + N1-(5-Phospho-D-ribosyl)glycinamide => ADP + N2-Formyl-N1-(5-phospho-D-ribosyl)glycinamide + H+ + phosphate  (cytosol)
   Genes: 1322347.3.peg.534

8. Phosphoribosylformylglycinamidine Synthase, EC 6.3.5.3
   ATP + N2-Formyl-N1-(5-phospho-D-ribosyl)glycinamide + L-glutamine + H2O => ADP + 2-(Formamido)-N1-(5-phospho-D-ribosyl)acetamidine + L-glutamate + H+ + phosphate  (cytosol)
   Genes: 1322347.3.peg.531 and 1322347.3.peg.531

9. phosphoribosylaminoimidazole synthase, EC 6.3.3.1
   ATP + 2-(Formamido)-N1-(5-phospho-D-ribosyl)acetamidine => ADP + 5-amino-1-(5-phospho-D-ribosyl)imidazole + 2 H+ + phosphate  (cytosol)
   Genes: 1322347.3.peg.515

10. Phosphoribosylaminoimidazole carboxylase, EC 4.1.1.21
   5-amino-1-(5-phospho-D-ribosyl)imidazole + ATP + Bicarbonate => 5-amino-1-(5-phospho-D-ribosyl)imidazole-4-carboxylate + ADP + H+ + phosphate  (cytosol)
   Genes: 1322347.3.peg.507 and 1322347.3.peg.508

11. phosphoribosylaminoimidazolesuccinocarboxamide synthase, EC 6.3.2.6
   5-amino-1-(5-phospho-D-ribosyl)imidazole-4-carboxylate + L-aspartate + ATP => (S)-2-[5-Amino-1-(5-phospho-D-ribosyl)imidazole-4-carboxamido]succinate + ADP + H+ + phosphate  (cytosol)
   Genes: 1322347.3.peg.532

Genes: 1322347.3.peg.1520, 1322347.3.peg.1072, 1322347.3.peg.507, 1322347.3.peg.508, 1322347.3.peg.534, 1322347.3.peg.516, 1322347.3.peg.514, 1322347.3.peg.515, 1322347.3.peg.532, 1322347.3.peg.531